One subsystem of iCN718 strain model 470.2929, a genome-scale metabolic model of Acinetobacter baumannii strain 470.2929: 11 reactions and 9 genes.

- L-Alanine + ATP C10H12N5O13P3 + UDP-N-acetylmuramate => ADP C10H12N5O10P2 + H+ + Phosphate + UDP-N-acetylmuramoyl-L-alanine in the cytosol. UDP-N-acetylmuramoyl-L-alanine synthetase (EC 6.3.2.8), encoded by ABAYE0149.
- ATP C10H12N5O13P3 + D-Glutamate + UDP-N-acetylmuramoyl-L-alanine => ADP C10H12N5O10P2 + H+ + Phosphate + UDP-N-acetylmuramoyl-L-alanyl-D-glutamate in the cytosol. UDP-N-acetylmuramoyl-L-alanyl-D-glutamate synthetase (EC 6.3.2.9), encoded by ABAYE3524.
- Meso-2,6-Diaminoheptanedioate + ATP C10H12N5O13P3 + UDP-N-acetylmuramoyl-L-alanyl-D-glutamate => ADP C10H12N5O10P2 + H+ + Phosphate + UDP-N-acetylmuramoyl-L-alanyl-D-gamma-glutamyl-meso-2,6-diaminopimelate in the cytosol. UDP-N-acetylmuramoyl-L-alanyl-D-glutamyl-meso-2,6-diaminopimelate synthetase (EC 6.3.2.13), encoded by ABAYE0283.
- D-Alanyl-D-alanine + ATP C10H12N5O13P3 + UDP-N-acetylmuramoyl-L-alanyl-D-gamma-glutamyl-meso-2,6-diaminopimelate => ADP C10H12N5O10P2 + H+ + Phosphate + UDP-N-acetylmuramoyl-L-alanyl-D-glutamyl-meso-2,6-diaminopimeloyl-D-alanyl-D-alanine in the cytosol. UDP-N-acetylmuramoyl-L-alanyl-D-glutamyl-meso-2,6-diaminopimeloyl-D-alanyl-D-alanine synthetase (EC 6.3.2.10), encoded by ABAYE0284.
- Undecaprenyl phosphate + UDP-N-acetylmuramoyl-L-alanyl-D-glutamyl-meso-2,6-diaminopimeloyl-D-alanyl-D-alanine => Undecaprenyl-diphospho-N-acetylmuramoyl-L-alanyl-D-glutamyl-meso-2,6-diaminopimeloyl-D-alanyl-D-alanine + UMP C9H11N2O9P in the cytosol. Phospho-N-acetylmuramoyl-pentapeptide-transferase (meso-2,6-diaminopimelate) (EC 2.7.8.13), encoded by ABAYE0285.
- UDP-N-acetyl-D-glucosamine + Undecaprenyl-diphospho-N-acetylmuramoyl-L-alanyl-D-glutamyl-meso-2,6-diaminopimeloyl-D-alanyl-D-alanine => H+ + Undecaprenyl-diphospho-N-acetylmuramoyl-(N-acetylglucosamine)-L-ala-D-glu-meso-2,6-diaminopimeloyl-D-ala-D-ala + UDP C9H11N2O12P2 in the cytosol. UDP-N-acetylglucosamine-N-acetylmuramyl-(pentapeptide)pyrophosphoryl-undecaprenol N-acetylglucosamine transferase (EC 2.4.1.227), encoded by ABAYE0148.
- ATP C10H12N5O13P3 + Ammonium + Undecaprenyl-diphospho-N-acetylmuramoyl-(N-acetylglucosamine)-L-ala-D-glu-meso-2,6-diaminopimeloyl-D-ala-D-ala => ADP C10H12N5O10P2 + H+ + Phosphate + Undecaprenyl-diphospho-N-acetylmuramoyl-(N-acetylglucosamine)-L-alanyl-D-glutaminyl-meso-2,6-diaminopimeloyl-D-alanyl-D-alanine in the cytosol. GLNSP3 (EC 6.3.1.2), encoded by ABAYE1126 or ABAYE1425.
- Undecaprenyl-diphospho-N-acetylmuramoyl-(N-acetylglucosamine)-L-alanyl-D-glutaminyl-meso-2,6-diaminopimeloyl-D-alanyl-D-alanine => Ppeptido + Undecaprenyl diphosphate in the cytosol. PPEPTIDO, no gene assigned.
- D-Alanine [cytosol] + Ppeptido [cytosol] => 0.8 D-Alanine [extracellular space] + 0.9208 Peptido [cytosol]. PEPTIDO, no gene assigned.
- H2O + Undecaprenyl diphosphate => H+ + Phosphate + Undecaprenyl phosphate in the cytosol. Undecaprenyl-diphosphatase, encoded by ABAYE0716.
- 5 Glycine + Undecaprenyl-diphospho-N-acetylmuramoyl-L-alanyl-D-glutamyl-meso-2,6-diaminopimeloyl-D-alanyl-D-alanine => Undecaprenyl-diphospho-N-acetylmuramoyl-(N-acetylglucosamine)-L-alanyl-D-glutaminyl-meso-2,6-diaminopimeloyl-D-alanyl-D-alanine in the cytosol. LADMA6, no gene assigned.

Genes: ABAYE0149, ABAYE3524, ABAYE0283, ABAYE0284, ABAYE0285, ABAYE0148, ABAYE1126, ABAYE1425, ABAYE0716

Subsystem: Peptidoglycan biosynthesis